2676754.3 (emmamglass/bacterialvaginosis_interactions): Amino sugar and nucleotide sugar metabolism
Organism: Bifidobacteriaceae bacterium NR002
12 reactions and 9 genes.
The model file names no subsystems; reactions are grouped by the subsystem or pathway that their identifiers have in BiGG, VMH, KEGG or MetaCyc, so a group may be only a fragment of its pathway.
Identifiers like gvg:HMPREF0421_20182 are KEGG genes, often of other species, which seem to stand in for this genome's matching genes.

reaction | equation | compartment | EC | gene rule | PMID
rxn01484_c: N-Acetyl-D-glucosamine-6-phosphate amidohydrolase | N-Acetyl-D-glucosamine 6-phosphate + H2O <=> D-Glucosamine phosphate + Acetate | cytosol | 3.5.1.25 | gvg:HMPREF0421_20182 | -
rxn32450_c: Phosphoglucosamine Mutase | D-Glucosamine phosphate <=> D-Glucosamine1-phosphate | cytosol | 5.4.2.10 | gva:HMPREF0424_1148 | -
rxn30020_c: Glucosamine-1-Phosphate N-Acetyltransferase | Acetyl-CoA + D-Glucosamine1-phosphate => CoA + H+ + N-Acetyl-D-glucosamine1-phosphate | cytosol | 2.3.1.157 | gva:HMPREF0424_1013 | -
rxn30068_c: Udp-N-Acetylglucosamine Diphosphorylase | N-Acetyl-D-glucosamine1-phosphate + UTP <=> PPi + UDP-N-acetylglucosamine | cytosol | 2.7.7.23 | gva:HMPREF0424_1013 | -
rxn00461_c: Phosphoenolpyruvate:Udp-N-Acetyl-D-Glucosamine 1-Carboxyvinyl-Transferase | UDP-N-acetylglucosamine + Phosphoenolpyruvate => UDP-N-acetylglucosamine enolpyruvate + Phosphate | cytosol | 2.5.1.7 | gva:HMPREF0424_0206 | -
rxn02285_c: UDP-N-acetylmuramate:NADP+ oxidoreductase | NADP + UDP-MurNAc <=> NADPH + H+ + UDP-N-acetylglucosamine enolpyruvate | cytosol | 1.1.1.158, 1.3.1.98 | gva:HMPREF0424_0240 | -
rxn02284_c: UDP-N-acetylmuramate:NADP+ oxidoreductase | UDP-MurNAc + NAD <=> NADH + H+ + UDP-N-acetylglucosamine enolpyruvate | cytosol | 1.1.1.158, 1.3.1.98 | gva:HMPREF0424_0240 | -
rxn00297_c: UDP-N-acetyl-D-glucosamine 2-epimerase | UDP-N-acetylglucosamine <=> UDP-N-acetyl-D-mannosamine | cytosol | 5.1.3.14 | - | -
rxn15061_c: D-Glucosamine-6-Phosphate Aminohydrolase (Ketol Isomerizing) | H2O + D-Glucosamine phosphate <=> NH3 + 6-O-phosphonato-beta-D-fructofuranose | cytosol | 3.5.99.6 | gvh:HMPREF9231_0060 | -
rxn07476_c: Udp-4-Deoxy-4-Formamido-L-Arabinose:Undecaprenyl-Phosphate 4-Deoxy-4-Formamido-L-Arabinosyltransferase | UDP-L-Ara4FN + H+ + Undecaprenylphosphate <=> Undecaprenyl phosphate alpha-L-Ara4FN + UDP | cytosol | 2.4.2.-, 2.7.8.30 | dao:Desac_2864 | -
rxn01506_c: N-Acetyl-D-glucosamine 6-phosphate 2-epimerase | N-Acetyl-D-glucosamine 6-phosphate <=> N-Acetylmannosamine 6-phosphate | cytosol | 5.1.3.9 | gvg:HMPREF0421_20175 | -
rxn15005_c: chitobiose N-acetylglucosaminohydrolase | Chitobiose + H2O <=> 2 N-Acetyl-beta-D-glucosamine | cytosol | 3.2.1.52 | vig:BKP57_05100 | -

Genes: gvg:HMPREF0421_20182, gva:HMPREF0424_0206, gva:HMPREF0424_1148, gva:HMPREF0424_1013, gvh:HMPREF9231_0060, dao:Desac_2864, gvg:HMPREF0421_20175, vig:BKP57_05100, gva:HMPREF0424_0240